AGORA2 Escherichia coli KTE113: Tetrahydrobiopterin metabolism
Organism: Escherichia coli KTE113
3 reactions and 2 genes.

1. 6, 7-Dihydropteridine Reductase (DHPR), EC 1.5.1.34
   6,7-dihydrobiopterin + proton + Nicotinamide adenine dinucleotide - reduced → Nicotinamide adenine dinucleotide + 5,6,7,8-tetrahydrobiopterin  (cytosol)
   Genes: WIE_RS18980
   MetaNetX MNXR97436

2. GTP Cyclohydrolase I (GTPCI), EC 3.5.4.16
   GTP + Water → 7,8-dihydroneopterin 3-triphosphate(4-) + Formate + proton  (cytosol)
   Genes: 1169377.3.2575_1.peg
   Rhea 17476; KEGG R00424; MetaNetX MNXR100453

3. NADPH:6, 7-Dihydropteridine Oxidoreductase Ec:1.5.1.34 (r0398)
   6,7-dihydrobiopterin + proton + Nicotinamide adenine dinucleotide phosphate - reduced → Nicotinamide adenine dinucleotide phosphate + 5,6,7,8-tetrahydrobiopterin  (cytosol)
   Genes: WIE_RS18980
   MetaNetX MNXR105334